Model Exported from COBRA Toolbox (emilpaulitz/PCM): MetaCyc:L-histidine biosynthesis
Organism: an organism or community that the file does not name
10 reactions and 12 genes.

- Diphosphate, Pyrophosphate + 1-(5-Phospho-D-ribosyl)-ATP <-> Adenosine 5-triphosphate + 6 H+, proton + 5-Phosphoribosyl 1-pyrophosphate in the chloroplast. 1-(5-phospho-D-ribosyl)-ATP:diphosphate phospho-alpha-D-ribosyl-transferase (EC 2.4.2.17), encoded by LOC110928848.
- NAD+ + L-histidinol <-> NADH + H+, proton + L-histidinal in the chloroplast. L-histidinol:NAD+ oxidoreductase (EC 1.1.1.23), encoded by LOC110868826 or lcl_NC_035439.2_prot_XP_021973783.1_3004 or lcl_NC_035439.2_prot_XP_021973784.1_3005.
- alpha-Ketoglutarate, 2-Oxoglutarate + H+, proton + L-Histidinol phosphate <-> Glutamate + 3-(Imidazol-4-yl)-2-oxopropyl phosphate in the chloroplast. 5-Amino-2-oxopentanoate:2-oxoglutarate aminotransferase (EC 2.6.1.9), encoded by lcl_NC_035438.2_prot_XP_021971017.1_3705 or lcl_NC_035438.2_prot_XP_021971018.1_3704.
- H2O, water + NAD+ + L-histidinal -> NADH + H+, proton + L-Histidine in the chloroplast. L-histidinal:NAD+ oxidoreductase (EC 1.1.1.23), encoded by LOC110868826 or lcl_NC_035439.2_prot_XP_021973783.1_3004 or lcl_NC_035439.2_prot_XP_021973784.1_3005.
- H2O, water + L-Histidinol phosphate -> Orthophosphate + 2 H+, proton + L-histidinol in the chloroplast. L-histidinol-phosphate phosphohydrolase (EC 3.1.3.15), no gene assigned.
- D-erythro-1-(Imidazol-4-yl)glycerol 3-phosphate -> H2O, water + 3-(Imidazol-4-yl)-2-oxopropyl phosphate in the chloroplast. D-erythro-1-(Imidazol-4-yl)glycerol 3-phosphate hydro-lyase (EC 4.2.1.19), encoded by LOC110879249 or LOC110908327 or lcl_NC_035441.2_prot_XP_021983364.1_3648.
- H2O, water + 1-(5-Phospho-D-ribosyl)-ATP -> Diphosphate, Pyrophosphate + 3 H+, proton + Phosphoribosyl-AMP in the chloroplast. Phosphoribosyl-ATP pyrophosphohydrolase (EC 3.6.1.31), encoded by LOC110940992.
- H2O, water + Phosphoribosyl-AMP -> 5-(5-Phospho-D-ribosylaminoformimino)-1-(5-phosphoribosyl)-imidazole-4-carboxamide in the chloroplast. 1-(5-phospho-D-ribosyl)-AMP 1,6-hydrolase (EC 3.5.4.19), encoded by LOC110940992.
- 5-(5-Phospho-D-ribosylaminoformimino)-1-(5-phosphoribosyl)-imidazole-4-carboxamide -> N-(5'-Phospho-D-1'-ribulosylformimino)-5-amino-1-(5''-phospho-D-ribosyl)-4-imidazolecarboxamide in the chloroplast. N-(5'-phospho-D-ribosylformimino)-5-amino-1- (5''-phospho-D-ribosyl)-4-imidazolecarboxamide ketol-isomerase; (EC 5.3.1.16), no gene assigned.
- Glutamine + N-(5'-Phospho-D-1'-ribulosylformimino)-5-amino-1-(5''-phospho-D-ribosyl)-4-imidazolecarboxamide -> Glutamate + 3 H+, proton + D-erythro-1-(Imidazol-4-yl)glycerol 3-phosphate + 5-amino-1-(5-phospho-D-ribosyl)imidazole-4-carboxamide in the chloroplast. 5-[(5-phospho-1-deoxy-D-ribulos-1-ylamino)methylideneamino]-1-(5-phospho-beta-D-ribosyl)imidazole-4-carboxamide D-erythro-1-(imidazol-4-yl)glycerol 3-phosphate-lyase (L-glutamine-hydrolysing; 5-amino-1-(5-phospho-beta-D-ribosyl)imidazole-4-carboxamide-forming) (EC 4.3.2.10), encoded by lcl_NC_035437.2_prot_XP_022039481.1_3677 or lcl_NC_035440.2_prot_XP_021978238.1_3139.